m9-EX_glc_e7.44-osmotic_stress_60minContext_Model (extrevaro/e-merlin): Alternate Carbon and Nitrogen source, Amines and Polyamines Metabolism
Organism: Pseudomonas putida KT2440
18 reactions and 28 genes.
The model file names no subsystems; reactions are grouped by the subsystem or pathway that their identifiers have in BiGG, VMH, KEGG or MetaCyc, so a group may be only a fragment of its pathway.

- N Carbamoylsarcosine + 2 H+ + H2O -> CO2 + Ammonium + Sarcosine C3H7NO2 in the cytosol. N carbamoylsarcosine amidohydrolase, encoded by PP_3941.
- Choline sulfate + H2O -> Choline C5H14NO + H+ + Sulfate in the cytosol. CHOLINE-SULFATASE-RXN (EC 3.1.6.6), encoded by PP_0077.
- Creatine cytosol + H2O -> Sarcosine C3H7NO2 + Urea CH4N2O in the cytosol. Creatinase, encoded by PP_3667.
- 3 dehydrocarnitine + Succinyl-CoA -> 3 dehydrocarnitine coenzyme A + Succinate in the cytosol. 3 oxoacid CoA transferase  Succinyl CoA dehydrocarnitine, encoded by PP_3122 and PP_3123.
- CoA + 3 dehydrocarnitine coenzyme A <-> Acetyl-CoA + Glycine betaine coenzyme A in the cytosol. Glycine betaine CoA C acetyltransferase, encoded by PP_0303 or PP_2051 or PP_4636.
- Putrescine + Pyruvate -> 4-Aminobutanal + L-Alanine in the cytosol. Putrescine Transaminase  pyruvate, encoded by PP_2180 or PP_5182.
- Betaine aldehyde + H2O + NADP+ -> Glycine betaine + 2 H+ + NADPH in the cytosol. Betaine-aldehyde dehydrogenase (EC 1.2.1.8), encoded by PP_5063.
- Gamma glutamyl gamma delta Aminovalerate acid + H2O -> 5-Aminopentanoate + L-Glutamate in the cytosol. Gamma glutamyl delta amino valeric acid hydrolase, encoded by PP_1842 or PP_2179 or PP_3598 or PP_5298.
- 1,5-Diaminopentane + ATP C10H12N5O13P3 + L-Glutamate -> ADP C10H12N5O10P2 + Gamma glutamyl cadaverine synthase + H+ + Phosphate in the cytosol. Gamma glutamyl cadaverine synthase, encoded by PP_2178 or PP_3148 or PP_4399 or PP_4547 or PP_5183 or PP_5184 or PP_5299.
- Gamma glutamyl cadaverine synthase + H2O + O2 -> Gamma glutamyl delta Aminopentanal + Hydrogen peroxide + Ammonium in the cytosol. Gamma glutamyl cadaverine oxidase, encoded by PP_2448 or PP_3146 or PP_4020 or PP_4548 or PP_5273.
- Gamma glutamyl delta Aminopentanal + H2O + NAD+ <-> Gamma glutamyl gamma delta Aminovalerate acid + 2 H+ + NADH in the cytosol. Gamma glutamyl delta aminovalerate dehydrogenase, encoded by PP_5278.
- 1 3 Diaminopropane C3H12N2 + ATP C10H12N5O13P3 + L-Glutamate -> ADP C10H12N5O10P2 + Gamma glutamyl diaminopropane + H+ + Phosphate in the cytosol. Gamma glutamyl diaminopropane synthase, encoded by PP_2178 or PP_3148 or PP_4399 or PP_4547 or PP_5183 or PP_5184 or PP_5299.
- Gamma glutamyl diaminopropane + H2O + O2 -> Gamma glutamyl beta Aminopropion aldehyde + Hydrogen peroxide + Ammonium in the cytosol. Gamma glutamyl diaminopropane oxidase, encoded by PP_4548.
- Gamma glutamyl beta Aminopropion aldehyde + H2O + NAD+ <-> Gamma glutamyl gamma beta Aminopropionate + 2 H+ + NADH in the cytosol. Gamma glutamyl beta aminopropionate dehydrogenase, encoded by PP_5278.
- Gamma glutamyl gamma beta Aminopropionate + H2O -> Beta-Alanine + L-Glutamate in the cytosol. Gamma glutamyl beta aminopropionic acid hydrolase, encoded by PP_1842 or PP_2179 or PP_3598 or PP_5298.
- ATP C10H12N5O13P3 + L-Glutamate + Spermidine -> ADP C10H12N5O10P2 + Gamma glutamyl spermidine + H+ + Phosphate in the cytosol. Gamma glutamyl spermidine synthase, encoded by PP_3148.
- Gamma glutamyl spermidine + H2O + O2 -> 1 3 Diaminopropane C3H12N2 + Gamma-glutamyl-gamma-butyraldehyde + Hydrogen peroxide in the cytosol. Gamma glutamyl spermidine oxidase, encoded by PP_2448 or PP_3146 or PP_4020 or PP_4548 or PP_5273.
- Gamma-glutamyl-gamma-butyraldehyde + H2O + NAD+ <-> Gamma-glutamyl-gamma aminobutyric acid + 2 H+ + NADH in the cytosol. Gamma glutamyl gamma aminobutyric acid dehydrogenase, encoded by PP_5278.

Genes: PP_3941, PP_0077, PP_3667, PP_1842, PP_2179, PP_3598, PP_5298, PP_5278, PP_2448, PP_3146, PP_4020, PP_4548, PP_5273, PP_2178, PP_3148, PP_4399, PP_4547, PP_5183, PP_5184, PP_5299, PP_0303, PP_2051, PP_4636, PP_3122, PP_3123, PP_2180, PP_5182, PP_5063